One subsystem of AGORA2 Escherichia coli KTE28, a genome-scale metabolic model of Escherichia coli KTE28, version 2.01: 12 reactions and 17 genes.

1. Alanine Racemase, EC 5.1.1.1
   L-alanine <-> D-alanine  (cytosol)
   Genes: 1169347.3.1276.peg or 1169347.3.4503.peg

2. D-alanine--D-alanine ligase (EC 6.3.2.4)
   2 D-alanine + ATP -> ADP + D-Alanyl-D-alanine + H+ + phosphate  (cytosol)

3. D-Amino acid dehydrogenase, EC 1.4.99.1
   D-alanine + FAD + H2O -> FADH2 + Ammonium + Pyruvate  (cytosol)
   Genes: WEO_RS17170

4. N-Acetyl-L-Aspartate Amidohydrolase, EC 3.5.1.15
   N-acetyl-L-aspartate(2-) + H2O -> Acetate + L-aspartate  (cytosol)
   Genes: WEO_RS13720

5. Argininosuccinate Synthase, EC 6.3.4.5
   L-aspartate + ATP + L-citrulline -> AMP + N(omega)-(L-Arginino)succinate + H+ + Diphosphate  (cytosol)
   Genes: 1169347.3.3571_23.peg

6. Argininosuccinate Lyase, EC 4.3.2.1
   N(omega)-(L-Arginino)succinate <-> L-arginine + Fumarate  (cytosol)
   Genes: 1169347.3.1151_25.peg or 1169347.3.4403_26.peg

7. Asparagine Synthase (Glutamine-Hydrolysing), EC 6.3.5.4
   L-aspartate + ATP + L-glutamine + H2O -> AMP + L-asparagine + L-glutamate + H+ + Diphosphate  (cytosol)
   Genes: 1169347.3.710_11.peg

8. L Aspartate ammonia ligase ADP forming
   L-aspartate + ATP + Ammonium <-> ADP + L-asparagine + H+ + phosphate  (cytosol)
   Genes: WEO_RS07330

9. L-Asparagine Amidohydrolase / Cyanoamino Acid Metabolism / Nitrogen Metabolism Ec:3.5.1.1 Ec:3.5.1.38
   L-asparagine + H2O -> L-aspartate + Ammonium  (cytosol)
   Genes: 1169347.3.2034_16.peg or 1169347.3.3316_15.peg

10. asparagine synthetase, EC 6.3.1.1
   L-aspartate + ATP + Ammonium -> AMP + L-asparagine + H+ + Diphosphate  (cytosol)
   Genes: 1169347.3.4164.peg

11. L-aspartase, EC 4.3.1.1
   L-aspartate -> Fumarate + Ammonium  (cytosol)
   Genes: WP_000069437.1 or WEO_RS01300

12. Aspartate Transaminase, EC 2.6.1.1
   2-Oxoglutarate + L-aspartate <-> L-glutamate + Oxaloacetate  (cytosol)
   Genes: 1169347.3.1546.peg or 1169347.3.4828.peg or 1169347.3.962.peg

Genes: 1169347.3.1276.peg, 1169347.3.4503.peg, 1169347.3.1151_25.peg, 1169347.3.4403_26.peg, 1169347.3.3571_23.peg, 1169347.3.710_11.peg, 1169347.3.4164.peg, WEO_RS07330, WP_000069437.1, WEO_RS01300, 1169347.3.1546.peg, 1169347.3.4828.peg, 1169347.3.962.peg, WEO_RS17170, WEO_RS13720, 1169347.3.2034_16.peg, 1169347.3.3316_15.peg

Subsystem: Alanine and aspartate metabolism